Cardiolipin Biosynthesis CL(i-13:0/20:0/20:0/23:0) (PW247940)

Organism: Homo sapiens
Category: Metabolic

Description
Cardiolipin (CL) is an important component of the inner mitochondrial membrane where it constitutes about 20% of the total lipid composition. It is essential for the optimal function of numerous enzymes that are involved in mitochondrial energy metabolism (Wikipedia). Cardiolipin biosynthesis occurs mainly in the mitochondria, but there also exists an alternative synthesis route for CDP-diacylglycerol that takes place in the endoplasmic reticulum. This second route may supplement this pathway. All membrane-localized enzymes are coloured dark green in the image. First, dihydroxyacetone phosphate (or glycerone phosphate) from glycolysis is used by the cytosolic enzyme glycerol-3-phosphate dehydrogenase [NAD(+)] to synthesize sn-glycerol 3-phosphate. Second, the mitochondrial outer membrane enzyme glycerol-3-phosphate acyltransferase esterifies an acyl-group to the sn-1 position of sn-glycerol 3-phosphate to form 1-acyl-sn-glycerol 3-phosphate (lysophosphatidic acid or LPA). Third, the enzyme 1-acyl-sn-glycerol-3-phosphate acyltransferase converts LPA into phosphatidic acid (PA or 1,2-diacyl-sn-glycerol 3-phosphate) by esterifying an acyl-group to the sn-2 position of the glycerol backbone. PA is then transferred to the inner mitochondrial membrane to continue cardiolipin synthesis. Fourth, magnesium-dependent phosphatidate cytidylyltransferase catalyzes the conversion of PA into CDP-diacylglycerol. Fifth, CDP-diacylglycerol--glycerol-3-phosphate 3-phosphatidyltransferase synthesizes phosphatidylglycerophosphate (PGP). Sixth, phosphatidylglycerophosphatase and protein-tyrosine phosphatase dephosphorylates PGP to form phosphatidylglycerol (PG). Last, cardiolipin synthase catalyzes the synthesis of cardiolipin by transferring a phosphatidyl group from a second CDP-diacylglycerol to PG. It requires a divalent metal cation cofactor.

Reactions among these elements
1. Dihydroxyacetone phosphate + NADH => Glycerol 3-phosphate + NAD; catalysed by Glycerol-3-phosphate dehydrogenase [NAD(+)], cytoplasmic (GPD1)
2. Isotridecanoyl-CoA + Glycerol 3-phosphate => Coenzyme A + LysoPA(i-13:0/0:0); catalysed by Glycerol-3-phosphate acyltransferase (GPAM)

Proteins
Glycerol-3-phosphate dehydrogenase [NAD(+)], cytoplasmic (GPD1, P21695); 1-Acyl-sn-glycerol-3-phosphate acyltransferase epsilon (AGPAT5, Q9NUQ2); Phosphatidate cytidylyltransferase 2 (CDS2, O95674); CDP-diacylglycerol--glycerol-3-phosphate 3-phosphatidyltransferase, mitochondrial (PGS1, Q32NB8); Phosphatidylglycerophosphatase and protein-tyrosine phosphatase 1 (PTPMT1, Q8WUK0); Cardiolipin synthase (CRLS1, Q9UJA2); Glycerol-3-phosphate acyltransferase

Genes in the diagram
GPAM

Metabolites
Coenzyme A; Cytidine monophosphate; Cytidine triphosphate; Dihydroxyacetone phosphate; Eicosanoyl-CoA; Glycerol 3-phosphate; Hydrogen Ion; Isotridecanoyl-CoA; LysoPA(i-13:0/0:0); NAD; NADH; PG(16:0/16:0); Phosphate; Pyrophosphate; Water

References
PMID 16678169, PMID 21173190, PMID 22409430, PMID 18238778, PMID 16460752